One subsystem of Mada85 (Talon-Jost/SynCom), a genome-scale metabolic model of an organism or community that the file does not name: 58 reactions and 13 genes.

reaction | equation | compartment | EC | gene rule | PMID
6-Carboxyhexanoyl-CoA:L-alanine C-carboxyhexanoyltransferase (decarboxylating) | H+ + L-Alanine + Pimeloyl-CoA -> CO2 + CoA + 8-Amino-7-oxononanoate | cytosol | 2.3.1.47 | gnl_DSMZ_unitig_0_quiver_consensus_1597427_1596273 | -
Dodecanoyl-[acyl-carrier protein]:malonyl-CoA C-acyltransferase(decarboxylating, oxoacyl- and enoyl-reducing) | H+ + NADH + (2E)-Dodecenoyl-[acp] -> NAD + Dodecanoyl-ACP | cytosol | 2.3.1.86 | gnl_DSMZ_unitig_0_quiver_consensus_1211454_1209952 or gnl_DSMZ_unitig_0_quiver_consensus_1603439_1601883 or gnl_DSMZ_unitig_0_quiver_consensus_1694749_1694015 or gnl_DSMZ_unitig_0_quiver_consensus_230616_232151 or gnl_DSMZ_unitig_0_quiver_consensus_2468407_2469864 or gnl_DSMZ_unitig_0_quiver_consensus_3286444_3284924 or gnl_DSMZ_unitig_0_quiver_consensus_3290006_3288423 or gnl_DSMZ_unitig_0_quiver_consensus_516676_518130 or gnl_DSMZ_unitig_0_quiver_consensus_912853_911351 | -
dodecanoyl-[acyl-carrier-protein]:malonyl-[acyl-carrier-protein] C-acyltransferase (decarboxylating) | H+ + Dodecanoyl-ACP + Malonyl-acyl-carrierprotein- -> CO2 + 3-oxotetradecanoyl-acp + ACP | cytosol | 2.3.1.86 | gnl_DSMZ_unitig_0_quiver_consensus_1211454_1209952 or gnl_DSMZ_unitig_0_quiver_consensus_1603439_1601883 or gnl_DSMZ_unitig_0_quiver_consensus_1950703_1951665 or gnl_DSMZ_unitig_0_quiver_consensus_1952090_1953304 or gnl_DSMZ_unitig_0_quiver_consensus_230616_232151 or gnl_DSMZ_unitig_0_quiver_consensus_2468407_2469864 or gnl_DSMZ_unitig_0_quiver_consensus_3286444_3284924 or gnl_DSMZ_unitig_0_quiver_consensus_3290006_3288423 or gnl_DSMZ_unitig_0_quiver_consensus_516676_518130 or gnl_DSMZ_unitig_0_quiver_consensus_912853_911351 | -
(3R)-3-Hydroxytetradecanoyl-[acyl-carrier-protein]:NADP+ oxidoreductase | NADP + HMA <-> H+ + NADPH + 3-oxotetradecanoyl-acp | cytosol | 2.3.1.86 | gnl_DSMZ_unitig_0_quiver_consensus_1211454_1209952 or gnl_DSMZ_unitig_0_quiver_consensus_1603439_1601883 or gnl_DSMZ_unitig_0_quiver_consensus_230616_232151 or gnl_DSMZ_unitig_0_quiver_consensus_2468407_2469864 or gnl_DSMZ_unitig_0_quiver_consensus_3286444_3284924 or gnl_DSMZ_unitig_0_quiver_consensus_3290006_3288423 or gnl_DSMZ_unitig_0_quiver_consensus_511825_511067 or gnl_DSMZ_unitig_0_quiver_consensus_516676_518130 or gnl_DSMZ_unitig_0_quiver_consensus_912853_911351 | -
(3R)-3-Hydroxybutanoyl-[acyl-carrier-protein] hydro-lyase | (R)-3-Hydroxybutanoyl-[acyl-carrier protein] -> H2O + But-2-enoyl-[acyl-carrier protein] | cytosol | 4.2.1.59, 4.2.1.58, 4.2.1.60, 4.2.1.61 | - | -
Butyryl-[acyl-carrier protein]:malonyl-CoA C-acyltransferase(decarboxylating, oxoacyl- and enoyl-reducing) | H+ + NADH + But-2-enoyl-[acyl-carrier protein] -> NAD + Butyryl-ACP | cytosol | 2.3.1.86 | gnl_DSMZ_unitig_0_quiver_consensus_1211454_1209952 or gnl_DSMZ_unitig_0_quiver_consensus_1603439_1601883 or gnl_DSMZ_unitig_0_quiver_consensus_1694749_1694015 or gnl_DSMZ_unitig_0_quiver_consensus_230616_232151 or gnl_DSMZ_unitig_0_quiver_consensus_2468407_2469864 or gnl_DSMZ_unitig_0_quiver_consensus_3286444_3284924 or gnl_DSMZ_unitig_0_quiver_consensus_3290006_3288423 or gnl_DSMZ_unitig_0_quiver_consensus_516676_518130 or gnl_DSMZ_unitig_0_quiver_consensus_912853_911351 | -
butyryl-[acyl-carrier protein]:malonyl-[acyl-carrier-protein] C-acyltransferase (decarboxylating) | H+ + Butyryl-ACP + Malonyl-acyl-carrierprotein- -> CO2 + 3-Oxohexanoyl-[acp] + ACP | cytosol | 2.3.1.86 | gnl_DSMZ_unitig_0_quiver_consensus_1211454_1209952 or gnl_DSMZ_unitig_0_quiver_consensus_1603439_1601883 or gnl_DSMZ_unitig_0_quiver_consensus_1950703_1951665 or gnl_DSMZ_unitig_0_quiver_consensus_1952090_1953304 or gnl_DSMZ_unitig_0_quiver_consensus_230616_232151 or gnl_DSMZ_unitig_0_quiver_consensus_2468407_2469864 or gnl_DSMZ_unitig_0_quiver_consensus_3286444_3284924 or gnl_DSMZ_unitig_0_quiver_consensus_3290006_3288423 or gnl_DSMZ_unitig_0_quiver_consensus_516676_518130 or gnl_DSMZ_unitig_0_quiver_consensus_912853_911351 | -
(3R)-3-Hydroxyhexanoyl-[acyl-carrier-protein]:NADP+ oxidoreductase | NADP + D-3-Hydroxyhexanoyl-[acp] <-> H+ + NADPH + 3-Oxohexanoyl-[acp] | cytosol | 2.3.1.86 | gnl_DSMZ_unitig_0_quiver_consensus_1211454_1209952 or gnl_DSMZ_unitig_0_quiver_consensus_1603439_1601883 or gnl_DSMZ_unitig_0_quiver_consensus_230616_232151 or gnl_DSMZ_unitig_0_quiver_consensus_2468407_2469864 or gnl_DSMZ_unitig_0_quiver_consensus_3286444_3284924 or gnl_DSMZ_unitig_0_quiver_consensus_3290006_3288423 or gnl_DSMZ_unitig_0_quiver_consensus_511825_511067 or gnl_DSMZ_unitig_0_quiver_consensus_516676_518130 or gnl_DSMZ_unitig_0_quiver_consensus_912853_911351 | -
3-hydroxyacyl-[acyl-carrier-protein] dehydratase (n-C4:0) | (R)-3-Hydroxyacyl-[acyl-carrier protein] <-> H2O + But-2-enoyl-[acyl-carrier protein] | cytosol | 4.2.1.59, 4.2.1.58, 4.2.1.60, 4.2.1.61 | - | -
(3R)-3-Hydroxybutanoyl-[acyl-carrier-protein] hydro-lyase | D-3-Hydroxyhexanoyl-[acp] <-> H2O + (2E)-Hexenoyl-[acp] | cytosol | 2.3.1.86 | gnl_DSMZ_unitig_0_quiver_consensus_1211454_1209952 or gnl_DSMZ_unitig_0_quiver_consensus_1603439_1601883 or gnl_DSMZ_unitig_0_quiver_consensus_230616_232151 or gnl_DSMZ_unitig_0_quiver_consensus_2468407_2469864 or gnl_DSMZ_unitig_0_quiver_consensus_3286444_3284924 or gnl_DSMZ_unitig_0_quiver_consensus_3290006_3288423 or gnl_DSMZ_unitig_0_quiver_consensus_516676_518130 or gnl_DSMZ_unitig_0_quiver_consensus_912853_911351 | -
Hexanoyl-[acyl-carrier protein]:malonyl-CoA C-acyltransferase(decarboxylating, oxoacyl- and enoyl-reducing) | H+ + NADH + (2E)-Hexenoyl-[acp] -> NAD + Hexanoyl-ACP | cytosol | 2.3.1.86 | gnl_DSMZ_unitig_0_quiver_consensus_1211454_1209952 or gnl_DSMZ_unitig_0_quiver_consensus_1603439_1601883 or gnl_DSMZ_unitig_0_quiver_consensus_1694749_1694015 or gnl_DSMZ_unitig_0_quiver_consensus_230616_232151 or gnl_DSMZ_unitig_0_quiver_consensus_2468407_2469864 or gnl_DSMZ_unitig_0_quiver_consensus_3286444_3284924 or gnl_DSMZ_unitig_0_quiver_consensus_3290006_3288423 or gnl_DSMZ_unitig_0_quiver_consensus_516676_518130 or gnl_DSMZ_unitig_0_quiver_consensus_912853_911351 | -
hexanoyl-[acyl-carrier protein]:malonyl-[acyl-carrier-protein] C-acyltransferase (decarboxylating) | H+ + Hexanoyl-ACP + Malonyl-acyl-carrierprotein- -> CO2 + 3-oxooctanoyl-acp + ACP | cytosol | 2.3.1.86 | gnl_DSMZ_unitig_0_quiver_consensus_1211454_1209952 or gnl_DSMZ_unitig_0_quiver_consensus_1603439_1601883 or gnl_DSMZ_unitig_0_quiver_consensus_1950703_1951665 or gnl_DSMZ_unitig_0_quiver_consensus_1952090_1953304 or gnl_DSMZ_unitig_0_quiver_consensus_230616_232151 or gnl_DSMZ_unitig_0_quiver_consensus_2468407_2469864 or gnl_DSMZ_unitig_0_quiver_consensus_3286444_3284924 or gnl_DSMZ_unitig_0_quiver_consensus_3290006_3288423 or gnl_DSMZ_unitig_0_quiver_consensus_516676_518130 or gnl_DSMZ_unitig_0_quiver_consensus_912853_911351 | -
(3R)-3-Hydroxyoctanoyl-[acyl-carrier-protein]:NADP+ oxidoreductase | NADP + (R)-3-Hydroxyoctanoyl-[acyl-carrier protein] <-> H+ + NADPH + 3-oxooctanoyl-acp | cytosol | 2.3.1.86 | gnl_DSMZ_unitig_0_quiver_consensus_1211454_1209952 or gnl_DSMZ_unitig_0_quiver_consensus_1603439_1601883 or gnl_DSMZ_unitig_0_quiver_consensus_230616_232151 or gnl_DSMZ_unitig_0_quiver_consensus_2468407_2469864 or gnl_DSMZ_unitig_0_quiver_consensus_3286444_3284924 or gnl_DSMZ_unitig_0_quiver_consensus_3290006_3288423 or gnl_DSMZ_unitig_0_quiver_consensus_511825_511067 or gnl_DSMZ_unitig_0_quiver_consensus_516676_518130 or gnl_DSMZ_unitig_0_quiver_consensus_912853_911351 | -
(3R)-3-Hydroxypalmitoyl-[acyl-carrier-protein] hydro-lyase | R-3-hydroxypalmitoyl-acyl-carrierprotein- <-> H2O + (2E)-Hexadecenoyl-[acp] | cytosol | 2.3.1.86 | gnl_DSMZ_unitig_0_quiver_consensus_1211454_1209952 or gnl_DSMZ_unitig_0_quiver_consensus_1603439_1601883 or gnl_DSMZ_unitig_0_quiver_consensus_230616_232151 or gnl_DSMZ_unitig_0_quiver_consensus_2468407_2469864 or gnl_DSMZ_unitig_0_quiver_consensus_3286444_3284924 or gnl_DSMZ_unitig_0_quiver_consensus_3290006_3288423 or gnl_DSMZ_unitig_0_quiver_consensus_516676_518130 or gnl_DSMZ_unitig_0_quiver_consensus_912853_911351 | -
Hexadecanoyl-[acyl-carrier protein]:malonyl-CoA C-acyltransferase(decarboxylating, oxoacyl- and enoyl-reducing) | H+ + NADH + (2E)-Hexadecenoyl-[acp] -> NAD + hexadecanoyl-acp | cytosol | 2.3.1.86 | gnl_DSMZ_unitig_0_quiver_consensus_1211454_1209952 or gnl_DSMZ_unitig_0_quiver_consensus_1603439_1601883 or gnl_DSMZ_unitig_0_quiver_consensus_1694749_1694015 or gnl_DSMZ_unitig_0_quiver_consensus_230616_232151 or gnl_DSMZ_unitig_0_quiver_consensus_2468407_2469864 or gnl_DSMZ_unitig_0_quiver_consensus_3286444_3284924 or gnl_DSMZ_unitig_0_quiver_consensus_3290006_3288423 or gnl_DSMZ_unitig_0_quiver_consensus_516676_518130 or gnl_DSMZ_unitig_0_quiver_consensus_912853_911351 | -
trans hexadecenoyl-[acp] reductase | H+ + NADH + (2E)-Hexadecenoyl-[acp] -> NAD + Palmitoyl-ACP | cytosol | 1.3.1.9 | gnl_DSMZ_unitig_0_quiver_consensus_1694749_1694015 | -
3-oxoacyl-[acyl-carrier-protein] synthase (n-C18:0) | H+ + Malonyl-acyl-carrierprotein- + Palmitoyl-ACP -> CO2 + ACP + 3-Oxooctadecanoyl-[acyl-carrier protein] | cytosol | 2.3.1.179, 2.3.1.41 | gnl_DSMZ_unitig_0_quiver_consensus_1952090_1953304 | -
3-oxoacyl-[acyl-carrier-protein] reductase (n-C18:0) | H+ + NADPH + 3-Oxooctadecanoyl-[acyl-carrier protein] <-> NADP + R-3-Hydroxyoctadecanoyl-acyl-carrierprotein- | cytosol | 1.1.1.100 | gnl_DSMZ_unitig_0_quiver_consensus_511825_511067 | -
3-hydroxyacyl-[acyl-carrier-protein] dehydratase (n-C18:0) | R-3-Hydroxyoctadecanoyl-acyl-carrierprotein- -> H2O + trans-octadec-2-enoyl-[acyl-carrier protein] | cytosol | 4.2.1.59, 4.2.1.58, 4.2.1.60, 4.2.1.61 | - | -
(3R)-3-Hydroxybutanoyl-[acyl-carrier-protein] hydro-lyase | (R)-3-Hydroxyoctanoyl-[acyl-carrier protein] -> H2O + (2E)-Octenoyl-[acp] | cytosol | 2.3.1.86 | gnl_DSMZ_unitig_0_quiver_consensus_1211454_1209952 or gnl_DSMZ_unitig_0_quiver_consensus_1603439_1601883 or gnl_DSMZ_unitig_0_quiver_consensus_230616_232151 or gnl_DSMZ_unitig_0_quiver_consensus_2468407_2469864 or gnl_DSMZ_unitig_0_quiver_consensus_3286444_3284924 or gnl_DSMZ_unitig_0_quiver_consensus_3290006_3288423 or gnl_DSMZ_unitig_0_quiver_consensus_516676_518130 or gnl_DSMZ_unitig_0_quiver_consensus_912853_911351 | -
Octanoyl-[acyl-carrier protein]:malonyl-CoA C-acyltransferase(decarboxylating, oxoacyl- and enoyl-reducing) | H+ + NADH + (2E)-Octenoyl-[acp] -> NAD + Octanoyl-ACP | cytosol | 2.3.1.86 | gnl_DSMZ_unitig_0_quiver_consensus_1211454_1209952 or gnl_DSMZ_unitig_0_quiver_consensus_1603439_1601883 or gnl_DSMZ_unitig_0_quiver_consensus_1694749_1694015 or gnl_DSMZ_unitig_0_quiver_consensus_230616_232151 or gnl_DSMZ_unitig_0_quiver_consensus_2468407_2469864 or gnl_DSMZ_unitig_0_quiver_consensus_3286444_3284924 or gnl_DSMZ_unitig_0_quiver_consensus_3290006_3288423 or gnl_DSMZ_unitig_0_quiver_consensus_516676_518130 or gnl_DSMZ_unitig_0_quiver_consensus_912853_911351 | -
Octanoyl-[acyl-carrier protein]:malonyl-[acyl-carrier-protein] C-acyltransferase (decarboxylating) | H+ + Octanoyl-ACP + Malonyl-acyl-carrierprotein- -> CO2 + 3-oxodecanoyl-acp + ACP | cytosol | 2.3.1.86 | gnl_DSMZ_unitig_0_quiver_consensus_1211454_1209952 or gnl_DSMZ_unitig_0_quiver_consensus_1603439_1601883 or gnl_DSMZ_unitig_0_quiver_consensus_1950703_1951665 or gnl_DSMZ_unitig_0_quiver_consensus_1952090_1953304 or gnl_DSMZ_unitig_0_quiver_consensus_230616_232151 or gnl_DSMZ_unitig_0_quiver_consensus_2468407_2469864 or gnl_DSMZ_unitig_0_quiver_consensus_3286444_3284924 or gnl_DSMZ_unitig_0_quiver_consensus_3290006_3288423 or gnl_DSMZ_unitig_0_quiver_consensus_516676_518130 or gnl_DSMZ_unitig_0_quiver_consensus_912853_911351 | -
(3R)-3-Hydroxydecanoyl-[acyl-carrier-protein]:NADP+ oxidoreductase | H+ + NADPH + 3-oxodecanoyl-acp -> NADP + (R)-3-Hydroxydecanoyl-[acyl-carrier protein] | cytosol | 2.3.1.86 | gnl_DSMZ_unitig_0_quiver_consensus_1211454_1209952 or gnl_DSMZ_unitig_0_quiver_consensus_1603439_1601883 or gnl_DSMZ_unitig_0_quiver_consensus_230616_232151 or gnl_DSMZ_unitig_0_quiver_consensus_2468407_2469864 or gnl_DSMZ_unitig_0_quiver_consensus_3286444_3284924 or gnl_DSMZ_unitig_0_quiver_consensus_3290006_3288423 or gnl_DSMZ_unitig_0_quiver_consensus_511825_511067 or gnl_DSMZ_unitig_0_quiver_consensus_516676_518130 or gnl_DSMZ_unitig_0_quiver_consensus_912853_911351 | -
(3R)-3-Hydroxybutanoyl-[acyl-carrier-protein] hydro-lyase | (R)-3-Hydroxydecanoyl-[acyl-carrier protein] <-> H2O + (2E)-Decenoyl-[acp] | cytosol | 2.3.1.86 | gnl_DSMZ_unitig_0_quiver_consensus_1211454_1209952 or gnl_DSMZ_unitig_0_quiver_consensus_1603439_1601883 or gnl_DSMZ_unitig_0_quiver_consensus_230616_232151 or gnl_DSMZ_unitig_0_quiver_consensus_2468407_2469864 or gnl_DSMZ_unitig_0_quiver_consensus_3286444_3284924 or gnl_DSMZ_unitig_0_quiver_consensus_3290006_3288423 or gnl_DSMZ_unitig_0_quiver_consensus_516676_518130 or gnl_DSMZ_unitig_0_quiver_consensus_912853_911351 | -
Decanoyl-[acyl-carrier protein]:malonyl-CoA C-acyltransferase(decarboxylating, oxoacyl- and enoyl-reducing) | H+ + NADH + (2E)-Decenoyl-[acp] -> NAD + Decanoyl-ACP | cytosol | 2.3.1.86 | gnl_DSMZ_unitig_0_quiver_consensus_1211454_1209952 or gnl_DSMZ_unitig_0_quiver_consensus_1603439_1601883 or gnl_DSMZ_unitig_0_quiver_consensus_1694749_1694015 or gnl_DSMZ_unitig_0_quiver_consensus_230616_232151 or gnl_DSMZ_unitig_0_quiver_consensus_2468407_2469864 or gnl_DSMZ_unitig_0_quiver_consensus_3286444_3284924 or gnl_DSMZ_unitig_0_quiver_consensus_3290006_3288423 or gnl_DSMZ_unitig_0_quiver_consensus_516676_518130 or gnl_DSMZ_unitig_0_quiver_consensus_912853_911351 | -
Decanoyl-[acyl-carrier protein]:malonyl-[acyl-carrier-protein] C-acyltransferase (decarboxylating) | H+ + Decanoyl-ACP + Malonyl-acyl-carrierprotein- -> CO2 + 3-oxododecanoyl-acp + ACP | cytosol | 2.3.1.86 | gnl_DSMZ_unitig_0_quiver_consensus_1211454_1209952 or gnl_DSMZ_unitig_0_quiver_consensus_1603439_1601883 or gnl_DSMZ_unitig_0_quiver_consensus_1950703_1951665 or gnl_DSMZ_unitig_0_quiver_consensus_1952090_1953304 or gnl_DSMZ_unitig_0_quiver_consensus_230616_232151 or gnl_DSMZ_unitig_0_quiver_consensus_2468407_2469864 or gnl_DSMZ_unitig_0_quiver_consensus_3286444_3284924 or gnl_DSMZ_unitig_0_quiver_consensus_3290006_3288423 or gnl_DSMZ_unitig_0_quiver_consensus_516676_518130 or gnl_DSMZ_unitig_0_quiver_consensus_912853_911351 | -
(3R)-3-Hydroxydodecanoyl-[acyl-carrier-protein]:NADP+ oxidoreductase | NADP + D-3-Hydroxydodecanoyl-[acp] <-> H+ + NADPH + 3-oxododecanoyl-acp | cytosol | 2.3.1.86 | gnl_DSMZ_unitig_0_quiver_consensus_1211454_1209952 or gnl_DSMZ_unitig_0_quiver_consensus_1603439_1601883 or gnl_DSMZ_unitig_0_quiver_consensus_230616_232151 or gnl_DSMZ_unitig_0_quiver_consensus_2468407_2469864 or gnl_DSMZ_unitig_0_quiver_consensus_3286444_3284924 or gnl_DSMZ_unitig_0_quiver_consensus_3290006_3288423 or gnl_DSMZ_unitig_0_quiver_consensus_511825_511067 or gnl_DSMZ_unitig_0_quiver_consensus_516676_518130 or gnl_DSMZ_unitig_0_quiver_consensus_912853_911351 | -
(3R)-3-Hydroxypalmitoyl-[acyl-carrier-protein] hydro-lyase | HMA <-> H2O + (2E)-Tetradecenoyl-[acp] | cytosol | 2.3.1.86 | gnl_DSMZ_unitig_0_quiver_consensus_1211454_1209952 or gnl_DSMZ_unitig_0_quiver_consensus_1603439_1601883 or gnl_DSMZ_unitig_0_quiver_consensus_230616_232151 or gnl_DSMZ_unitig_0_quiver_consensus_2468407_2469864 or gnl_DSMZ_unitig_0_quiver_consensus_3286444_3284924 or gnl_DSMZ_unitig_0_quiver_consensus_3290006_3288423 or gnl_DSMZ_unitig_0_quiver_consensus_516676_518130 or gnl_DSMZ_unitig_0_quiver_consensus_912853_911351 | -
Tetradecanoyl-[acyl-carrier protein]:malonyl-CoA C-acyltransferase(decarboxylating, oxoacyl- and enoyl-reducing) | H+ + NADH + (2E)-Tetradecenoyl-[acp] -> NAD + Myristoyl-ACP | cytosol | 2.3.1.86 | gnl_DSMZ_unitig_0_quiver_consensus_1211454_1209952 or gnl_DSMZ_unitig_0_quiver_consensus_1603439_1601883 or gnl_DSMZ_unitig_0_quiver_consensus_1694749_1694015 or gnl_DSMZ_unitig_0_quiver_consensus_230616_232151 or gnl_DSMZ_unitig_0_quiver_consensus_2468407_2469864 or gnl_DSMZ_unitig_0_quiver_consensus_3286444_3284924 or gnl_DSMZ_unitig_0_quiver_consensus_3290006_3288423 or gnl_DSMZ_unitig_0_quiver_consensus_516676_518130 or gnl_DSMZ_unitig_0_quiver_consensus_912853_911351 | -
Tetradecanoyl-[acyl-carrier protein]:malonyl-[acyl-carrier-protein] C-acyltransferase (decarboxylating) | H+ + Myristoyl-ACP + Malonyl-acyl-carrierprotein- -> CO2 + 3-oxohexadecanoyl-acp + ACP | cytosol | 2.3.1.86 | gnl_DSMZ_unitig_0_quiver_consensus_1211454_1209952 or gnl_DSMZ_unitig_0_quiver_consensus_1603439_1601883 or gnl_DSMZ_unitig_0_quiver_consensus_1950703_1951665 or gnl_DSMZ_unitig_0_quiver_consensus_1952090_1953304 or gnl_DSMZ_unitig_0_quiver_consensus_230616_232151 or gnl_DSMZ_unitig_0_quiver_consensus_2468407_2469864 or gnl_DSMZ_unitig_0_quiver_consensus_3286444_3284924 or gnl_DSMZ_unitig_0_quiver_consensus_3290006_3288423 or gnl_DSMZ_unitig_0_quiver_consensus_516676_518130 or gnl_DSMZ_unitig_0_quiver_consensus_912853_911351 | -
(3R)-3-Hydroxypalmitoyl-[acyl-carrier-protein]:NADP+ oxidoreductase | NADP + R-3-hydroxypalmitoyl-acyl-carrierprotein- <-> H+ + NADPH + 3-oxohexadecanoyl-acp | cytosol | 2.3.1.86 | gnl_DSMZ_unitig_0_quiver_consensus_1211454_1209952 or gnl_DSMZ_unitig_0_quiver_consensus_1603439_1601883 or gnl_DSMZ_unitig_0_quiver_consensus_230616_232151 or gnl_DSMZ_unitig_0_quiver_consensus_2468407_2469864 or gnl_DSMZ_unitig_0_quiver_consensus_3286444_3284924 or gnl_DSMZ_unitig_0_quiver_consensus_3290006_3288423 or gnl_DSMZ_unitig_0_quiver_consensus_511825_511067 or gnl_DSMZ_unitig_0_quiver_consensus_516676_518130 or gnl_DSMZ_unitig_0_quiver_consensus_912853_911351 | -
(3R)-3-Hydroxybutanoyl-[acyl-carrier protein]:NADP+ oxidoreductase | NADP + (R)-3-Hydroxybutanoyl-[acyl-carrier protein] <-> H+ + NADPH + Acetoacetyl-ACP | cytosol | 2.3.1.86 | gnl_DSMZ_unitig_0_quiver_consensus_1211454_1209952 or gnl_DSMZ_unitig_0_quiver_consensus_1603439_1601883 or gnl_DSMZ_unitig_0_quiver_consensus_230616_232151 or gnl_DSMZ_unitig_0_quiver_consensus_2468407_2469864 or gnl_DSMZ_unitig_0_quiver_consensus_3286444_3284924 or gnl_DSMZ_unitig_0_quiver_consensus_3290006_3288423 or gnl_DSMZ_unitig_0_quiver_consensus_511825_511067 or gnl_DSMZ_unitig_0_quiver_consensus_516676_518130 or gnl_DSMZ_unitig_0_quiver_consensus_912853_911351 | -
acyl-[acyl-carrier-protein]:NAD+ oxidoreductase | H+ + NADH + trans-2,3-Dehydroacyl-[acyl-carrier protein] -> NAD + Acyl-[acyl-carrier protein] | cytosol | 1.3.1.9 | gnl_DSMZ_unitig_0_quiver_consensus_1694749_1694015 | -
(3R)-3-Hydroxypalmitoyl-[acyl-carrier protein] hydro-lyase | R-3-hydroxypalmitoyl-acyl-carrierprotein- <-> H2O + 2-Hexadecenoyl-[acyl-carrier protein] | cytosol | 4.2.1.59, 4.2.1.58, 4.2.1.60, 4.2.1.61 | - | -
rxn07579 | H+ + NADH + (2E)-Octadecenoyl-[acp] -> NAD + Stearoyl-[acyl-carrier protein] | cytosol | 1.3.1.9 | gnl_DSMZ_unitig_0_quiver_consensus_1694749_1694015 | -
3-oxoacyl-[acyl-carrier-protein] synthase (n-C12:1) | H+ + Malonyl-acyl-carrierprotein- + cis-dec-3-enoyl-[acyl-carrier protein] -> CO2 + ACP + 3-oxo-cis-dodec-5-enoyl-[acyl-carrier protein] | cytosol | 2.3.1.179, 2.3.1.41 | gnl_DSMZ_unitig_0_quiver_consensus_1952090_1953304 | -
3-oxoacyl-[acyl-carrier-protein] reductase (n-C12:1) | H+ + NADPH + 3-oxo-cis-dodec-5-enoyl-[acyl-carrier protein] <-> NADP + (R)-3-hydroxy-cis-dodec-5-enoyl-[acyl-carrier protein] | cytosol | 1.1.1.100 | gnl_DSMZ_unitig_0_quiver_consensus_511825_511067 | -
3-hydroxyacyl-[acyl-carrier-protein] dehydratase (n-C12:1) | (R)-3-hydroxy-cis-dodec-5-enoyl-[acyl-carrier protein] -> H2O + trans-3-cis-5-dodecenoyl-[acyl-carrier protein] | cytosol | 4.2.1.59, 4.2.1.58, 4.2.1.60, 4.2.1.61 | - | -
enoyl-[acyl-carrier-protein] reductase (NADH) (n-C12:1) | H+ + NADH + trans-3-cis-5-dodecenoyl-[acyl-carrier protein] <-> NAD + cis-dodec-5-enoyl-[acyl-carrier protein] | cytosol | 1.3.1.9 | gnl_DSMZ_unitig_0_quiver_consensus_1694749_1694015 | -
3-oxoacyl-[acyl-carrier-protein] synthase (n-C14:1) | H+ + Malonyl-acyl-carrierprotein- + cis-dodec-5-enoyl-[acyl-carrier protein] -> CO2 + ACP + 3-oxo-cis-myristol-7-eoyl-[acyl-carrier protein] | cytosol | 2.3.1.179, 2.3.1.41 | gnl_DSMZ_unitig_0_quiver_consensus_1952090_1953304 | -
3-oxoacyl-[acyl-carrier-protein] reductase (n-C14:1) | H+ + NADPH + 3-oxo-cis-myristol-7-eoyl-[acyl-carrier protein] <-> NADP + (R)-3-hydroxy-cis-myristol-7-eoyl-[acyl-carrier protein] | cytosol | 1.1.1.100 | gnl_DSMZ_unitig_0_quiver_consensus_511825_511067 | -
3-hydroxyacyl-[acyl-carrier-protein] dehydratase (n-C14:1) | (R)-3-hydroxy-cis-myristol-7-eoyl-[acyl-carrier protein] -> H2O + trans-3-cis-7-myristoleoyl-[acyl-carrier protein] | cytosol | 4.2.1.59, 4.2.1.58, 4.2.1.60, 4.2.1.61 | - | -
enoyl-[acyl-carrier-protein] reductase (NADH) (n-C14:1) | H+ + NADH + trans-3-cis-7-myristoleoyl-[acyl-carrier protein] <-> NAD + Tetradecenoyl-ACP | cytosol | 1.3.1.9 | gnl_DSMZ_unitig_0_quiver_consensus_1694749_1694015 | -
3-oxoacyl-[acyl-carrier-protein] synthase (n-C16:1) | H+ + Malonyl-acyl-carrierprotein- + Tetradecenoyl-ACP -> CO2 + ACP + 3-oxo-cis-palm-9-eoyl-[acyl-carrier protein] | cytosol | 2.3.1.179, 2.3.1.41 | gnl_DSMZ_unitig_0_quiver_consensus_1952090_1953304 | -
3-oxoacyl-[acyl-carrier-protein] reductase (n-C16:1) | H+ + NADPH + 3-oxo-cis-palm-9-eoyl-[acyl-carrier protein] <-> NADP + (R)-3-hydroxy-cis-palm-9-eoyl-[acyl-carrier protein] | cytosol | 1.1.1.100 | gnl_DSMZ_unitig_0_quiver_consensus_511825_511067 | -
3-hydroxyacyl-[acyl-carrier-protein] dehydratase (n-C16:1) | (R)-3-hydroxy-cis-palm-9-eoyl-[acyl-carrier protein] -> H2O + trans-3-cis-9-palmitoleoyl-[acyl-carrier protein] | cytosol | 4.2.1.59, 4.2.1.58, 4.2.1.60, 4.2.1.61 | - | -
enoyl-[acyl-carrier-protein] reductase (NADH) (n-C16:1) | H+ + NADH + trans-3-cis-9-palmitoleoyl-[acyl-carrier protein] <-> NAD + Hexadecenoyl-ACP | cytosol | 1.3.1.9 | gnl_DSMZ_unitig_0_quiver_consensus_1694749_1694015 | -
3-oxoacyl-[acyl-carrier-protein] synthase (n-C18:1) | H+ + Malonyl-acyl-carrierprotein- + Hexadecenoyl-ACP -> CO2 + ACP + 3-oxo-cis-vacc-11-enoyl-[acyl-carrier protein] | cytosol | 2.3.1.179, 2.3.1.41 | gnl_DSMZ_unitig_0_quiver_consensus_1952090_1953304 | -
3-oxoacyl-[acyl-carrier-protein] reductase (n-C18:1) | H+ + NADPH + 3-oxo-cis-vacc-11-enoyl-[acyl-carrier protein] <-> NADP + (R)-3-hydroxy-cis-vacc-11-enoyl-[acyl-carrier protein] | cytosol | 1.1.1.100 | gnl_DSMZ_unitig_0_quiver_consensus_511825_511067 | -
3-hydroxyacyl-[acyl-carrier-protein] dehydratase (n-C18:1) | (R)-3-hydroxy-cis-vacc-11-enoyl-[acyl-carrier protein] -> H2O + trans-3-cis-11-vacceoyl-[acyl-carrier protein] | cytosol | 4.2.1.59, 4.2.1.58, 4.2.1.60, 4.2.1.61 | - | -
enoyl-[acyl-carrier-protein] reductase (NADH) (n-C18:1) | H+ + NADH + trans-3-cis-11-vacceoyl-[acyl-carrier protein] <-> NAD + Octadecenoyl-ACP | cytosol | 1.3.1.9 | gnl_DSMZ_unitig_0_quiver_consensus_1694749_1694015 | -
b-ketoacyl synthetase (Iso-C14:0) | 12 H+ + 8 NADPH + 4 Malonyl-acyl-carrierprotein- + Iso-C6:0 ACP -> 4 H2O + 4 CO2 + 8 NADP + 4 ACP + Iso-C14:0 ACP | cytosol | 2.3.1.179, 2.3.1.41 | gnl_DSMZ_unitig_0_quiver_consensus_1952090_1953304 | -
b-ketoacyl synthetase (Iso-C15:0) | 12 H+ + 8 NADPH + 4 Malonyl-acyl-carrierprotein- + Iso-C7:0 ACP -> 4 H2O + 4 CO2 + 8 NADP + 4 ACP + iso-C15:0 ACP | cytosol | 2.3.1.179, 2.3.1.41 | gnl_DSMZ_unitig_0_quiver_consensus_1952090_1953304 | -
b-ketoacyl synthetase (C15:0) | 15 H+ + 10 NADPH + 5 Malonyl-acyl-carrierprotein- + Fatty Acid (n-C5:0 ACP) -> 5 H2O + 5 CO2 + 10 NADP + 5 ACP + pentadecanoyl-ACP (n-C15:0ACP) | cytosol | 2.3.1.179, 2.3.1.41 | gnl_DSMZ_unitig_0_quiver_consensus_1952090_1953304 | -
b-ketoacyl synthetase (Iso-C16:0) | 15 H+ + 10 NADPH + 5 Malonyl-acyl-carrierprotein- + Iso-C6:0 ACP -> 5 H2O + 5 CO2 + 10 NADP + 5 ACP + Iso-C16:0 ACP | cytosol | 2.3.1.179, 2.3.1.41 | gnl_DSMZ_unitig_0_quiver_consensus_1952090_1953304 | -
b-ketoacyl synthetase (C17:0) | 18 H+ + 12 NADPH + 6 Malonyl-acyl-carrierprotein- + Fatty Acid (n-C5:0 ACP) -> 6 H2O + 6 CO2 + 12 NADP + 6 ACP + heptadecanoyl-ACP (n-C17:0ACP) | cytosol | 2.3.1.179, 2.3.1.41 | gnl_DSMZ_unitig_0_quiver_consensus_1952090_1953304 | -
MALONYL-ACPDECARBOX-RXN | H+ + Malonyl-acyl-carrierprotein- -> CO2 + Acetyl-ACP | cytosol | 2.3.1.179, 2.3.1.41 | gnl_DSMZ_unitig_0_quiver_consensus_1952090_1953304 | -
Acyl-[acyl-carrier-protein]:malonyl-[acyl-carrier-protein] C-acyltransferase (decarboxylating) | H+ + Malonyl-acyl-carrierprotein- + Acetyl-ACP -> CO2 + Acetoacetyl-ACP + ACP | cytosol | 2.3.1.86 | gnl_DSMZ_unitig_0_quiver_consensus_1211454_1209952 or gnl_DSMZ_unitig_0_quiver_consensus_1603439_1601883 or gnl_DSMZ_unitig_0_quiver_consensus_1950703_1951665 or gnl_DSMZ_unitig_0_quiver_consensus_1952090_1953304 or gnl_DSMZ_unitig_0_quiver_consensus_230616_232151 or gnl_DSMZ_unitig_0_quiver_consensus_2468407_2469864 or gnl_DSMZ_unitig_0_quiver_consensus_3286444_3284924 or gnl_DSMZ_unitig_0_quiver_consensus_3290006_3288423 or gnl_DSMZ_unitig_0_quiver_consensus_516676_518130 or gnl_DSMZ_unitig_0_quiver_consensus_912853_911351 | -

Genes: gnl_DSMZ_unitig_0_quiver_consensus_1597427_1596273, gnl_DSMZ_unitig_0_quiver_consensus_1211454_1209952, gnl_DSMZ_unitig_0_quiver_consensus_1603439_1601883, gnl_DSMZ_unitig_0_quiver_consensus_1694749_1694015, gnl_DSMZ_unitig_0_quiver_consensus_230616_232151, gnl_DSMZ_unitig_0_quiver_consensus_2468407_2469864, gnl_DSMZ_unitig_0_quiver_consensus_3286444_3284924, gnl_DSMZ_unitig_0_quiver_consensus_3290006_3288423, gnl_DSMZ_unitig_0_quiver_consensus_516676_518130, gnl_DSMZ_unitig_0_quiver_consensus_912853_911351, gnl_DSMZ_unitig_0_quiver_consensus_511825_511067, gnl_DSMZ_unitig_0_quiver_consensus_1950703_1951665, gnl_DSMZ_unitig_0_quiver_consensus_1952090_1953304

Subsystem: 8-amino-7-oxononanoate biosynthesis I